Path2Models BMID000000141128: Aflatoxin biosynthesis
Organism: Pantoea sp. (strain At-9b)
1 reaction and 4 genes.
The model assigns no subsystems; reactions are grouped by the KEGG pathway of their KEGG reaction, so a group may be only a fragment of its pathway. Arrows are two-way because the pipeline did not curate directions.

- H(+) + malonyl-CoA(5-) + ADP + phosphate ⇌ acetyl-CoA(4-) + ATP + bicarbonate in the intracellular. Acetyl-CoA:carbon-dioxide ligase (ADP-forming) (EC 6.4.1.2), encoded by Pat9b_0766 or Pat9b_2760 or Pat9b_3590 or Pat9b_3591.

Genes: Pat9b_0766, Pat9b_2760, Pat9b_3590, Pat9b_3591